Carbon fixation in photosynthetic organisms - Bibersteinia trehalosi USDA-ARS-USMARC-188
KEGG pathway btre00710
Organism: Bibersteinia trehalosi USDA-ARS-USMARC-188 (Prokaryotes > Bacteria > other Gammaproteobacteria > Bibersteinia)
Genes are placed on KEGG's reference pathway by orthology. The organism may not use every step.
Class: Metabolism > Energy metabolism

CAM (Crassulacean acid metabolism), dark (module M00168, complete in this genome):
(1) Phosphoenolpyruvate + CO2 => Oxaloacetate. Orthophosphate + Oxaloacetate <=> H2O + Phosphoenolpyruvate + CO2 (R00345, EC 4.1.1.31). Catalysed by phosphoenolpyruvate carboxylase: F542_8710.
(2) Oxaloacetate => (S)-Malate. (S)-Malate + NAD+ <=> Oxaloacetate + NADH + H+ (R00342, EC 1.1.1.37). Catalysed by malate dehydrogenase: F542_15340.

Reductive pentose phosphate cycle (Calvin cycle) (module M00165, partly present):
(1) CO2 + D-Ribulose 1,5-bisphosphate => 3-Phospho-D-glycerate. Reaction R00024. No gene is listed for this step.
(2) 3-Phospho-D-glycerate => 3-Phospho-D-glyceroyl phosphate. ATP + 3-Phospho-D-glycerate <=> ADP + 3-Phospho-D-glyceroyl phosphate (R01512, EC 2.7.2.3). Catalysed by phosphoglycerate kinase: F542_14430.
(3) 3-Phospho-D-glyceroyl phosphate => D-Glyceraldehyde 3-phosphate. D-Glyceraldehyde 3-phosphate + Orthophosphate + NAD+ <=> 3-Phospho-D-glyceroyl phosphate + NADH + H+ (R01061, EC 1.2.1.12). Catalysed by glyceraldehyde 3-phosphate dehydrogenase (phosphorylating): F542_8640.
(4) D-Glyceraldehyde 3-phosphate <=> Glycerone phosphate (R01015, EC 5.3.1.1). Catalysed by triosephosphate isomerase (TIM): F542_2060.
(5) D-Glyceraldehyde 3-phosphate + Glycerone phosphate => D-Fructose 1,6-bisphosphate. D-Fructose 1,6-bisphosphate <=> Glycerone phosphate + D-Glyceraldehyde 3-phosphate (R01068, EC 4.1.2.13). Catalysed by fructose-bisphosphate aldolase, class II: F542_14420.
(6) D-Fructose 1,6-bisphosphate => D-Fructose 6-phosphate. D-Fructose 1,6-bisphosphate + H2O <=> D-Fructose 6-phosphate + Orthophosphate (R00762, EC 3.1.3.11). Catalysed by fructose-1,6-bisphosphatase II: F542_9800; fructose-1,6-bisphosphatase I: F542_16890.
(7) D-Fructose 6-phosphate + D-Glyceraldehyde 3-phosphate <=> D-Erythrose 4-phosphate + D-Xylulose 5-phosphate (R01067, EC 2.2.1.1). Catalysed by transketolase: F542_6930.
(8) D-Erythrose 4-phosphate + Glycerone phosphate => Sedoheptulose 1,7-bisphosphate. Sedoheptulose 1,7-bisphosphate <=> Glycerone phosphate + D-Erythrose 4-phosphate (R01829, EC 4.1.2.13). Catalysed by fructose-bisphosphate aldolase, class II: F542_14420.
(9) From the product of step 7: D-Erythrose 4-phosphate + D-Fructose 6-phosphate => Sedoheptulose 7-phosphate + D-Glyceraldehyde 3-phosphate. Sedoheptulose 7-phosphate + D-Glyceraldehyde 3-phosphate <=> D-Erythrose 4-phosphate + D-Fructose 6-phosphate (R08575, EC 2.2.1.2). Catalysed by transaldolase: F542_18190.
(10) From the product of step 8: Sedoheptulose 1,7-bisphosphate => Sedoheptulose 7-phosphate. Reaction R01845. No gene is listed for this step.
(11) Sedoheptulose 7-phosphate + D-Glyceraldehyde 3-phosphate <=> D-Ribose 5-phosphate + D-Xylulose 5-phosphate (R01641, EC 2.2.1.1). Catalysed by transketolase: F542_6930.
(12) D-Ribose 5-phosphate <=> D-Ribulose 5-phosphate (R01056, EC 5.3.1.6). Catalysed by ribose 5-phosphate isomerase A: F542_18120.
(13) From the product of step 11: D-Xylulose 5-phosphate => D-Ribulose 5-phosphate. D-Ribulose 5-phosphate <=> D-Xylulose 5-phosphate (R01529, EC 5.1.3.1). Catalysed by ribulose-phosphate 3-epimerase: F542_5060.
(14) D-Ribulose 5-phosphate => D-Ribulose 1,5-bisphosphate. Reaction R01523. No gene is listed for this step.

Further reactions:
  Oxaloacetate => Phosphoenolpyruvate. ATP + Oxaloacetate <=> ADP + Phosphoenolpyruvate + CO2 (R00341, EC 4.1.1.49). Catalysed by phosphoenolpyruvate carboxykinase (ATP): F542_10650.
  (S)-Malate <=> Pyruvate + CO2. (S)-Malate + NADP+ <=> Pyruvate + CO2 + NADPH + H+ (R00216, EC 1.1.1.40). Catalysed by malate dehydrogenase (oxaloacetate-decarboxylating)(NADP+): F542_10030.

Modules complete in this genome:
  CAM (Crassulacean acid metabolism), dark (M00168)
